Cardiolipin Biosynthesis CL(18:4(6Z,9Z,12Z,15Z)/20:5(5Z,8Z,11Z,14Z,17Z)/20:3(11Z,14Z,17Z)/22:6(4Z,7Z,10Z,13Z,16Z,19Z)) (SMP0660942)

Organism: Rattus norvegicus
Category: Metabolite Pathway / Metabolic

Description
Cardiolipin (CL) is an important component of the inner mitochondrial membrane where it constitutes about 20% of the total lipid composition. It is essential for the optimal function of numerous enzymes that are involved in mitochondrial energy metabolism (Wikipedia). Cardiolipin biosynthesis occurs mainly in the mitochondria, but there also exists an alternative synthesis route for CDP-diacylglycerol that takes place in the endoplasmic reticulum. This second route may supplement this pathway. All membrane-localized enzymes are coloured dark green in the image. First, dihydroxyacetone phosphate (or glycerone phosphate) from glycolysis is used by the cytosolic enzyme glycerol-3-phosphate dehydrogenase [NAD(+)] to synthesize sn-glycerol 3-phosphate. Second, the mitochondrial outer membrane enzyme glycerol-3-phosphate acyltransferase esterifies an acyl-group to the sn-1 position of sn-glycerol 3-phosphate to form 1-acyl-sn-glycerol 3-phosphate (lysophosphatidic acid or LPA). Third, the enzyme 1-acyl-sn-glycerol-3-phosphate acyltransferase converts LPA into phosphatidic acid (PA or 1,2-diacyl-sn-glycerol 3-phosphate) by esterifying an acyl-group to the sn-2 position of the glycerol backbone. PA is then transferred to the inner mitochondrial membrane to continue cardiolipin synthesis. Fourth, magnesium-dependent phosphatidate cytidylyltransferase catalyzes the conversion of PA into CDP-diacylglycerol. Fifth, CDP-diacylglycerol--glycerol-3-phosphate 3-phosphatidyltransferase synthesizes phosphatidylglycerophosphate (PGP). Sixth, phosphatidylglycerophosphatase and protein-tyrosine phosphatase dephosphorylates PGP to form phosphatidylglycerol (PG). Last, cardiolipin synthase catalyzes the synthesis of cardiolipin by transferring a phosphatidyl group from a second CDP-diacylglycerol to PG. It requires a divalent metal cation cofactor.

References
PMID 15057822, PMID 22673903, PMID 15489334, PMID 15632090